One subsystem of AGORA2 Acinetobacter baumannii AB5256, a genome-scale metabolic model of Acinetobacter baumannii AB5256, version 2.01: 3 reactions and 2 genes.

1. Guanine Phosphoribosyltransferase, EC 2.4.2.22, 2.4.2.7, 2.4.2.8
   Guanine + 5-Phospho-alpha-D-ribose 1-diphosphate -> GMP + Diphosphate  (cytosol)
   Genes: H022_RS0100200

2. Hypoxanthine Phosphoribosyltransferase (Hypoxanthine), EC 2.4.2.8
   Hypoxanthine + 5-Phospho-alpha-D-ribose 1-diphosphate -> IMP + Diphosphate  (cytosol)
   Genes: H022_RS0100200

3. uracil phosphoribosyltransferase, EC 2.4.2.9
   5-Phospho-alpha-D-ribose 1-diphosphate + uracil -> Diphosphate + UMP  (cytosol)
   Genes: unknown gene and H022_RS0107815

Genes: H022_RS0100200, H022_RS0107815

Subsystem: Nucleotide salvage pathway